One subsystem of 2702.487 (emmamglass/bacterialvaginosis_interactions), a genome-scale metabolic model of Gardnerella vaginalis: 12 reactions and 10 genes.
The model file names no subsystems; reactions are grouped by the subsystem or pathway that their identifiers have in BiGG, VMH, KEGG or MetaCyc, so a group may be only a fragment of its pathway.
The model names genes by KEGG entries, such as gva:HMPREF0424_0647. These are probably homologs, not this organism's own genes.

1. HPROa, EC 1.5.1.2
   trans-4-Hydroxy-L-proline + NAD ⇌ 3-Hydroxy-L-1-pyrroline-5-carboxylate + NADH + 2 H+  (cytosol)
   Genes: gva:HMPREF0424_0647

2. L-hydroxyproline dehydrogenase (NADP), EC 1.5.1.2
   NADP + trans-4-Hydroxy-L-proline ⇌ NADPH + 2 H+ + 3-Hydroxy-L-1-pyrroline-5-carboxylate  (cytosol)
   Genes: gva:HMPREF0424_0647

3. Acetyl-Coa:Putrescine N-Acetyltransferase, EC 2.3.1.57
   Putrescine + Acetyl-CoA → N-Acetylputrescine + CoA + H+  (cytosol)
   Genes: vmi:AL543_00640

4. L-erythro-4-Hydroxyglutamate:2-oxoglutarate aminotransferase, EC 2.6.1.1, 2.6.1.23
   (2S,4R)-2-amino-4-hydroxypentanedioate + 2-Oxoglutarate ⇌ (2R)-2-hydroxy-4-oxopentanedioate + L-Glutamate  (cytosol)
   Genes: gva:HMPREF0424_1220

5. ATP-L-glutamate 5-phosphotransferase, EC 2.7.2.11
   ATP + L-Glutamate ⇌ L-Glutamyl 5-phosphate + ADP  (cytosol)
   Genes: gva:HMPREF0424_1221

6. Glutamate-5-Semialdehyde Dehydrogenase, Glyoxysome, EC 1.2.1.41
   NADPH + H+ + L-Glutamyl 5-phosphate → L-Glutamate5-semialdehyde + NADP + Phosphate  (cytosol)
   Genes: gva:HMPREF0424_1018

7. 4-Guanidinobutanamide amidohydrolase, EC 3.5.1.4
   4-Guanidinobutanamide + H2O → 4-Guanidinobutanoate + NH3  (cytosol)
   Genes: lagg:B0E33_10030 or vei:Veis_0353

8. L-Ornithine Ammonia-Lyase (Cyclizing; L-Proline-Forming), EC 4.3.1.12
   Ornithine → L-Proline + NH3  (cytosol)
   Genes: car:cauri_1343

9. 1-pyrroline-5-carboxylate reductase, EC 1.5.1.2
   L-Proline + NADP ⇌ 1-Pyrroline-5-carboxylate + NADPH + 2 H+  (cytosol)
   Genes: gva:HMPREF0424_0647

10. 1-pyrroline-5-carboxylate reductase, EC 1.5.1.2
   NAD + L-Proline ⇌ NADH + 2 H+ + 1-Pyrroline-5-carboxylate  (cytosol)
   Genes: gva:HMPREF0424_0647

11. Proline Racemase, EC 5.1.1.4
   L-Proline → D-Proline  (cytosol)
   Genes: hdi:HDIA_0807

12. rxn05124, EC 1.4.3.-, 1.4.3.M3
   gamma-L-Glutamylputrescine + H2O + O2 → gamma-glutamyl-gamma-butyraldehyde + H2O2 + NH3  (cytosol)
   Genes: bac:BamMC406_5161

Subsystem: Arginine and proline metabolism